Pantothenate and CoA biosynthesis in Synechococcus sp. (strain JA-3-3Ab)
Subsystem of Path2Models BMID000000140796, a genome-scale metabolic model of Synechococcus sp. (strain JA-3-3Ab). It holds 19 reactions and 30 genes.
The model assigns no subsystems; reactions are grouped by the KEGG pathway of their KEGG reaction, so a group may be only a fragment of its pathway. Arrows are two-way because the pipeline did not curate directions.

1. pyruvate:pyruvate acetaldehydetransferase (decarboxylating) (MNXR392_i), EC 2.2.1.6, 4.1.3.18
   H(+) + 2 pyruvate ⇌ CO(2) + 2-acetyllactate  (intracellular)
   Genes: CYA_1964 or CYA_2073 or CYA_2130 or MetaCyc_GHFX_1956_MONOMER or MetaCyc_GHFX_2065_MONOMER or MetaCyc_GHFX_2122_MONOMER
   KEGG R00006, R00226

2. 2,3-Dihydroxy-3-methylbutanoate:NADP+ oxidoreductase (isomerizing) (MNXR3145_i), EC 1.1.1.86
   H(+) + 2-acetyllactate + NADPH ⇌ NADP(+) + 2,3-dihydroxy-3-methylbutanoate  (intracellular)
   Genes: CYA_0246 or MetaCyc_GHFX_244_MONOMER
   KEGG R03051, R04439

3. 2,3-Dihydroxy-3-methylbutanoate hydro-lyase (MNXR1535_i), EC 4.2.1.9
   2,3-dihydroxy-3-methylbutanoate ⇌ H2O + 3-methyl-2-oxobutanoate  (intracellular)
   Genes: CYA_1697 or MetaCyc_GHFX_1689_MONOMER
   KEGG R01209, R04441

4. L-Valine:2-oxoglutarate aminotransferase (MNXR32586_i), EC 2.6.1.42, 2.6.1.6
   3-methyl-2-oxobutanoate + L-glutamate ⇌ L-valine zwitterion + 2-oxoglutarate  (intracellular)
   Genes: CYA_1005 or MetaCyc_GHFX_999_MONOMER
   KEGG R01214

5. 5,10-Methylenetetrahydrofolate:3-methyl-2-oxobutanoate hydroxymethyltransferase (MNXR3626_i), EC 2.1.2.11
   (6R)-5,10-methylenetetrahydrofolate + H2O + 3-methyl-2-oxobutanoate ⇌ (6S)-5,6,7,8-tetrahydrofolate + 2-dehydropantoate  (intracellular)
   Genes: CYA_2489 or MetaCyc_GHFX_2481_MONOMER
   KEGG R01226

6. (R)-Pantoate:NADP+ 2-oxidoreductase (MNXR1788_i), EC 1.1.1.169
   H(+) + NADPH + 2-dehydropantoate ⇌ NADP(+) + (R)-pantoate  (intracellular)
   Genes: CYA_0405 or CYA_2356 or MetaCyc_GHFX_402_MONOMER or MetaCyc_GHFX_2348_MONOMER
   KEGG R02472

7. (R)-Pantoate:beta-alanine ligase (AMP-forming) (MNXR4088_i), EC 6.3.2.1
   H(+) + diphosphate(3-) + AMP + (R)-pantothenate ⇌ beta-alanine zwitterion + ATP + (R)-pantoate  (intracellular)
   Genes: CYA_2663 or MetaCyc_GHFX_2655_MONOMER
   KEGG R02473

8. Pantothenate amidohydrolase (MNXR6078_i), EC 3.5.1.22
   H2O + (R)-pantothenate ⇌ beta-alanine zwitterion + (R)-pantoate  (intracellular)
   Genes: CYA_2663
   KEGG R02474

9. N-[(R)-4'-Phosphopantothenoyl]-L-cysteine carboxy-lyase (MNXR4382_i), EC 4.1.1.36
   H(+) + N-[(R)-4-phosphonatopantothenoyl]-L-cysteinate ⇌ CO(2) + D-pantetheine 4'-phosphate  (intracellular)
   Genes: CYA_0161 or MetaCyc_GHFX_161_MONOMER
   KEGG R03269

10. ATP:pantothenate 4'-phosphotransferase (MNXR5843_i), EC 2.7.1.33, 2.7.1.34
   H(+) + D-pantetheine 4'-phosphate + ADP ⇌ pantetheine + ATP  (intracellular)
   Genes: CYA_0337
   KEGG R02971

11. ATP:pantetheine-4'-phosphate adenylyltransferase (MNXR4514_i), EC 2.7.7.3
   H(+) + ATP + D-pantetheine 4'-phosphate ⇌ diphosphate(3-) + 3'-dephospho-CoA(2-)  (intracellular)
   Genes: CYA_2681 or MetaCyc_GHFX_2673_MONOMER
   KEGG R03035

12. ATP:dephospho-CoA 3'-phosphotransferase (MNXR1772_i), EC 2.7.1.24
   H(+) + CoA + ADP ⇌ ATP + 3'-dephospho-CoA(2-)  (intracellular)
   Genes: CYA_0565 or MetaCyc_GHFX_561_MONOMER
   KEGG R00130

13. Dephospho-CoA nucleotidohydrolase (MNXR1773_i), EC 3.6.1.9
   H2O + 3'-dephospho-CoA(2-) ⇌ 2 H(+) + AMP + D-pantetheine 4'-phosphate  (intracellular)
   Genes: CYA_2681
   KEGG R03036

14. [Acyl-carrier-protein] 4'-pantetheine-phosphohydrolase (MNXR35616_i), EC 3.1.4.14
   H2O + holo-[acyl-carrier protein] ⇌ apo-[acyl-carrier protein] + D-pantetheine 4'-phosphate  (intracellular)
   KEGG R01623

15. CoA:apo-[acyl-carrier-protein] pantetheinephosphotransferase (MNXR35618_i), EC 2.7.8.-, 2.7.8.7
   CoA + apo-[acyl-carrier protein] ⇌ adenosine 3',5'-bisphosphate + holo-[acyl-carrier protein]  (intracellular)
   Genes: CYA_1076 or MetaCyc_GHFX_1070_MONOMER
   KEGG R01625

16. (R)-4'-Phosphopantothenate:L-cysteine ligase (MNXR4401_i), EC 6.3.2.5
   H(+) + diphosphate(3-) + AMP + N-[(R)-4-phosphonatopantothenoyl]-L-cysteinate ⇌ ATP + (R)-4'-phosphopantothenate + L-cysteine zwitterion  (intracellular)
   Genes: CYA_0161
   KEGG R04230

17. (R)-4'-Phosphopantothenate:L-cysteine ligase (MNXR4400_i), EC 6.3.2.5
   (R)-4'-phosphopantothenate + L-cysteine zwitterion + CTP(3-) ⇌ H(+) + diphosphate(3-) + CMP + N-[(R)-4-phosphonatopantothenoyl]-L-cysteinate  (intracellular)
   Genes: CYA_0161 or MetaCyc_GHFX_161_MONOMER
   KEGG R04231

18. ATP:pantothenate 4'-phosphotransferase (MNXR15661_i), EC 2.7.1.33
   H(+) + N-[(R)-4-phosphonatopantothenoyl]-L-cysteinate + ADP ⇌ ATP + N-[(R)-pantothenoyl]-L-cysteinate  (intracellular)
   Genes: CYA_0337
   KEGG R04391

19. ATP:pantothenate 4'-phosphotransferase (MNXR4362_i), EC 2.7.1.33
   H(+) + (R)-4'-phosphopantothenate + ADP ⇌ ATP + (R)-pantothenate  (intracellular)
   Genes: CYA_0337 or MetaCyc_GHFX_334_MONOMER
   KEGG R03018